# Cardiolipin Biosynthesis CL(i-12:0/i-19:0/i-15:0/i-16:0) (SMP0053496, PW054404)

Organism: Homo sapiens
Category: Disease

## Description
Cardiolipin (CL) is an important component of the inner mitochondrial membrane where it constitutes about 20% of the total lipid composition. It is essential for the optimal function of numerous enzymes that are involved in mitochondrial energy metabolism. (Wikipedia) Cardiolipin biosynthesis occurs mainly in the mitochondria, but there also exists an alternative synthesis route for CDP-diacylglycerol that takes place in the endoplasmic reticulum. This second route may supplement this pathway. All membrane-localized enzymes are coloured dark green in the image. First, dihydroxyacetone phosphate (or glycerone phosphate) from glycolysis is used by the cytosolic enzyme glycerol-3-phosphate dehydrogenase [NAD(+)] to synthesize sn-glycerol 3-phosphate. Second, the mitochondrial outer membrane enzyme glycerol-3-phosphate acyltransferase esterifies an acyl-group to the sn-1 position of sn-glycerol 3-phosphate to form 1-acyl-sn-glycerol 3-phosphate (lysophosphatidic acid or LPA). Third, the enzyme 1-acyl-sn-glycerol-3-phosphate acyltransferase converts LPA into phosphatidic acid (PA or 1,2-diacyl-sn-glycerol 3-phosphate) by esterifying an acyl-group to the sn-2 position of the glycerol backbone. PA is then transferred to the inner mitochondrial membrane to continue cardiolipin synthesis. Fourth, magnesium-dependent phosphatidate cytidylyltransferase catalyzes the conversion of PA into CDP-diacylglycerol. Fifth, CDP-diacylglycerol--glycerol-3-phosphate 3-phosphatidyltransferase synthesizes phosphatidylglycerophosphate (PGP). Sixth, phosphatidylglycerophosphatase and protein-tyrosine phosphatase dephosphorylates PGP to form phosphatidylglycerol (PG). Last, cardiolipin synthase catalyzes the synthesis of cardiolipin by transferring a phosphatidyl group from a second CDP-diacylglycerol to PG. It requires a divalent metal cation cofactor. Newly synthesized cardiolipins undergo remodeling, a process carried out by the enzyme tafazzin. A mutated tafazzin gene disrupts this post-synthetic remodeling and causes Barth syndrome (BTHS), an X-linked human disease (PMID: 16973164). BTHS patients seem to lack acyl specificity and consequently, many potential cardiolipin species can exist (PMID: 16226238).

## Steps
1. NADH + Dihydroxyacetone phosphate + Hydrogen Ion => NAD + Glycerol 3-phosphate; enzyme: Glycerol-3-phosphate dehydrogenase [NAD(+)], cytoplasmic (GPD1)
2. Isododecanoyl-CoA + Glycerol 3-phosphate => Coenzyme A + LPA(i-12:0/0:0); enzyme: Glycerol-3-phosphate acyltransferase 1, mitochondrial (GPAM)
3. LPA(i-12:0/0:0) + Isononadecanoyl-CoA => Coenzyme A + PA(i-12:0/i-19:0); enzyme: 1-acyl-sn-glycerol-3-phosphate acyltransferase epsilon (AGPAT5)
4. Cytidine triphosphate + PA(i-12:0/i-19:0) => CDP-DG(i-12:0/i-19:0) + Pyrophosphate; enzyme: Phosphatidate cytidylyltransferase 2 (CDS2); EC 2.7.7.41
5. CDP-DG(i-12:0/i-19:0) + Glycerol 3-phosphate => Cytidine monophosphate + PGP(i-12:0/i-19:0); enzyme: CDP-diacylglycerol--glycerol-3-phosphate 3-phosphatidyltransferase, mitochondrial (PGS1); EC 2.7.8.5
6. Water + PGP(i-12:0/i-19:0) => PG(i-12:0/i-19:0) + Phosphate; enzyme: Phosphatidylglycerophosphatase and protein-tyrosine phosphatase 1 (PTPMT1)
7. PG(i-12:0/i-19:0) + CDP-DG(i-15:0/i-16:0) => Cytidine monophosphate + CL(i-12:0/i-19:0/i-15:0/i-16:0); enzyme: Cardiolipin synthase (CRLS1)

## Linked pathways
Glycolysis via Dihydroxyacetone phosphate

## Proteins
Phosphatidate cytidylyltransferase 2 (CDS2, O95674); Cardiolipin synthase (CRLS1, Q9UJA2); CDP-diacylglycerol--glycerol-3-phosphate 3-phosphatidyltransferase, mitochondrial (PGS1, Q32NB8); Glycerol-3-phosphate acyltransferase 1, mitochondrial (GPAM, Q9HCL2); Glycerol-3-phosphate dehydrogenase [NAD(+)], cytoplasmic (GPD1, P21695); Phosphatidylglycerophosphatase and protein-tyrosine phosphatase 1 (PTPMT1, Q8WUK0); 1-acyl-sn-glycerol-3-phosphate acyltransferase epsilon (AGPAT5, Q9NUQ2)

## Metabolites
CDP-DG(i-12:0/i-19:0); CDP-DG(i-15:0/i-16:0); CL(i-12:0/i-19:0/i-15:0/i-16:0); Coenzyme A; Cytidine monophosphate; Cytidine triphosphate; Dihydroxyacetone phosphate; Glycerol 3-phosphate; Hydrogen Ion; Isododecanoyl-CoA; Isononadecanoyl-CoA; LPA(i-12:0/0:0); NAD; NADH; PA(i-12:0/i-19:0); PG(i-12:0/i-19:0); PGP(i-12:0/i-19:0); Phosphate; Pyrophosphate; Water

## References
PMID 16678169, PMID 21173190, PMID 22409430, PMID 18238778, PMID 16460752, PMID 24549054, PMID 7772607, PMID 14702039, PMID 17974005